KBase model GCF_000953135.1: Inorganic Ion Transport and Metabolism
Organism: Legionella fallonii LLAP-10
6 reactions and 9 genes.
The model file names no subsystems; reactions are grouped by the subsystem or pathway that their identifiers have in BiGG, VMH, KEGG or MetaCyc, so a group may be only a fragment of its pathway.

reaction | equation | compartment | EC | gene rule | PMID
Cadmium-translocating P-type ATPase | H2O [cytosol] + ATP [cytosol] + Cd2+ [cytosol] => ADP [cytosol] + Phosphate [cytosol] + H+ [cytosol] + Cd2+ [extracellular space] | several | 3.6.3.3, 3.6.3.46, 3.A.3.-.- | LFA_RS13715 and LFA_RS17535 and LFA_RS17805 and LFA_RS18230 and LFA_RS16680 | -
iron (II) transport via ABC system | H2O [cytosol] + ATP [cytosol] + Fe2+ [extracellular space] => ADP [cytosol] + Phosphate [cytosol] + H+ [cytosol] + Fe2+ [cytosol] | several | - | LFA_RS01880 | -
K(+)-importing ATPase | H2O [cytosol] + ATP [cytosol] + K+ [extracellular space] => ADP [cytosol] + Phosphate [cytosol] + H+ [cytosol] + K+ [cytosol] | several | 3.6.3.10, 3.6.3.12, 7.2.2.d | LFA_RS12590 or LFA_RS12595 or LFA_RS12585 | -
ATP phosphohydrolase (ferric-ion-transporting) | H2O [cytosol] + ATP [cytosol] + fe3 [extracellular space] => ADP [cytosol] + Phosphate [cytosol] + H+ [cytosol] + fe3 [cytosol] | several | 3.6.3.30, 7.2.2.e | - | -
Mercury (Hg+2) ABC transporter | H2O [cytosol] + ATP [cytosol] + Hg2+ [cytosol] => ADP [cytosol] + Phosphate [cytosol] + H+ [cytosol] + Hg2+ [extracellular space] | several | - | LFA_RS17535 and LFA_RS13715 and LFA_RS17805 and LFA_RS18230 and LFA_RS16680 | -
Hydrogen sulfide oxidation | Sulfate + H+ => 2 O2 + H2S | cytosol | - | - | -